A KEGG organism pathway
Organism: Wolbachia endosymbiont of Drosophila santomea (Prokaryotes > Bacteria > Alphaproteobacteria > Wolbachia)
The steps and any description are KEGG's general ones. This genome's genes are matched to them by orthology.
Only part of this genome's gene assignments is listed here.

Interactions and regulation (reference wiring, genes placed by orthology)
* beta-Lactam antibiotics inhibits wSan_04630 [mrdA] and wSan_11980 [ftsI].

Genes
* wSan_11980: Penicillin-binding protein [K03587; EC 3.4.16.4]
* wSan_04630: Penicillin-binding protein [K05515; EC 3.4.16.4]

The pathway described above: beta-Lactam resistance - Wolbachia endosymbiont of Drosophila santomea
KEGG pathway wer01501
Class: Human Diseases > Drug resistance: antimicrobial
